Cardiolipin Biosynthesis CL(i-12:0/i-15:0/i-12:0/a-13:0)[rac] (PW536760)

Organism: Mus musculus
Category: Metabolic
Propagated by homology from PW412769

Summary
Cardiolipin (CL) is an important component of the inner mitochondrial membrane where it constitutes about 20% of the total lipid composition. It is essential for the optimal function of numerous enzymes that are involved in mitochondrial energy metabolism (Wikipedia). Cardiolipin biosynthesis occurs mainly in the mitochondria, but there also exists an alternative synthesis route for CDP-diacylglycerol that takes place in the endoplasmic reticulum. This second route may supplement this pathway. All membrane-localized enzymes are coloured dark green in the image. First, dihydroxyacetone phosphate (or glycerone phosphate) from glycolysis is used by the cytosolic enzyme glycerol-3-phosphate dehydrogenase [NAD(+)] to synthesize sn-glycerol 3-phosphate. Second, the mitochondrial outer membrane enzyme glycerol-3-phosphate acyltransferase esterifies an acyl-group to the sn-1 position of sn-glycerol 3-phosphate to form 1-acyl-sn-glycerol 3-phosphate (lysophosphatidic acid or LPA). Third, the enzyme 1-acyl-sn-glycerol-3-phosphate acyltransferase converts LPA into phosphatidic acid (PA or 1,2-diacyl-sn-glycerol 3-phosphate) by esterifying an acyl-group to the sn-2 position of the glycerol backbone. PA is then transferred to the inner mitochondrial membrane to continue cardiolipin synthesis. Fourth, magnesium-dependent phosphatidate cytidylyltransferase catalyzes the conversion of PA into CDP-diacylglycerol. Fifth, CDP-diacylglycerol--glycerol-3-phosphate 3-phosphatidyltransferase synthesizes phosphatidylglycerophosphate (PGP). Sixth, phosphatidylglycerophosphatase and protein-tyrosine phosphatase dephosphorylates PGP to form phosphatidylglycerol (PG). Last, cardiolipin synthase catalyzes the synthesis of cardiolipin by transferring a phosphatidyl group from a second CDP-diacylglycerol to PG. It requires a divalent metal cation cofactor.

Proteins
Glycerol-3-phosphate dehydrogenase [NAD(+)], cytoplasmic (Gpd1, P13707); Glycerol-3-phosphate dehydrogenase [NAD(+)], cytoplasmic (Gpd1, Q5DTS5); 1-Acyl-sn-glycerol-3-phosphate acyltransferase epsilon (Agpat5, Q9D1E8); 1-acyl-sn-glycerol-3-phosphate acyltransferase epsilon (Agpat5, Q8CGN6); Phosphatidate cytidylyltransferase 2 (Cds2, Q99L43); Phosphatidate cytidylyltransferase 2 (Cds2, Q6NSU1); CDP-diacylglycerol--glycerol-3-phosphate 3-phosphatidyltransferase, mitochondrial (Pgs1, Q8BHF7); CDP-diacylglycerol--glycerol-3-phosphate 3-phosphatidyltransferase, mitochondrial (Pgs1, Q8R4R7); Phosphatidylglycerophosphatase and protein-tyrosine phosphatase 1 (Ptpmt1, Q66GT5); Phosphatidylglycerophosphatase and protein-tyrosine phosphatase 1 (Ptpmt1, Q9D622); Glycerol-3-phosphate acyltransferase; Cardiolipin synthase

Genes in the diagram
Gpam, Crls1

Metabolites
CDP-DG(i-12:0/a-13:0); CDP-DG(i-12:0/i-15:0); Coenzyme A; Cytidine monophosphate; Cytidine triphosphate; Dihydroxyacetone phosphate; Glycerol 3-phosphate; Hydrogen Ion; Isododecanoyl-CoA; Isopentadecanoyl-CoA; LysoPA(i-12:0/0:0); NAD; NADH; PA(i-12:0/i-15:0); PG(16:0/16:0); PGP(i-12:0/i-15:0); Phosphate; Pyrophosphate; Water

Reactions among these elements
1. Dihydroxyacetone phosphate + NADH => Glycerol 3-phosphate + NAD; catalyst: Glycerol-3-phosphate dehydrogenase [NAD(+)], cytoplasmic (Gpd1)
2. Isododecanoyl-CoA + Glycerol 3-phosphate => Coenzyme A + LysoPA(i-12:0/0:0); catalyst: Glycerol-3-phosphate acyltransferase
3. LysoPA(i-12:0/0:0) + Isopentadecanoyl-CoA => PA(i-12:0/i-15:0) + Coenzyme A; catalyst: 1-Acyl-sn-glycerol-3-phosphate acyltransferase epsilon
4. Cytidine triphosphate + PA(i-12:0/i-15:0) => Pyrophosphate + CDP-DG(i-12:0/i-15:0); catalyst: Phosphatidate cytidylyltransferase 2
5. CDP-DG(i-12:0/i-15:0) + Glycerol 3-phosphate => PGP(i-12:0/i-15:0) + Cytidine monophosphate; catalyst: CDP-diacylglycerol--glycerol-3-phosphate 3-phosphatidyltransferase, mitochondrial